Path2Models BMID000000140781: Caprolactam degradation
Organism: Desulfobacterium autotrophicum (strain ATCC 43914 / DSM 3382 / HRM2)
2 reactions and 6 genes.
The model assigns no subsystems; reactions are grouped by the KEGG pathway of their KEGG reaction, so a group may be only a fragment of its pathway. Arrows are two-way because the pipeline did not curate directions.

1. (3S)-3-hydroxyacyl-CoA hydro-lyase, EC 4.2.1.17
   H2O + 2,3-didehydroadipoyl-CoA <-> 3-hydroxyadipyl-CoA  (intracellular)
   Genes: HRM2_42150

2. (S)-3-hydroxyacyl-CoA:NAD+ oxidoreductase, EC 1.1.1.157, 1.1.1.35
   H(+) + NADH(2-) + 3-oxoadipyl-CoA(5-) <-> 3-hydroxyadipyl-CoA + NAD(+)  (intracellular)
   Genes: HRM2_03040 or HRM2_10050 or HRM2_16080 or MetaCyc_GHLR_304_MONOMER or MetaCyc_GHLR_4836_MONOMER

Genes: HRM2_42150, HRM2_03040, HRM2_10050, HRM2_16080, MetaCyc_GHLR_304_MONOMER, MetaCyc_GHLR_4836_MONOMER